Flavonoid, isoflavonoid, and polyphenol metabolism in Escherichia coli MP021552 8
Subsystem of AGORA2 Escherichia coli MP021552 8, a genome-scale metabolic model of Escherichia coli MP021552 8, version 2.01. It holds 23 reactions and 21 genes.

1. S-Adenosyl-L-methionine:zymosterol C-methyltransferase
   S-Adenosyl-L-methionine + zymosterol <=> S-Adenosyl-L-homocysteine + Fecosterol + proton  (cytosol)
   Genes: ECMP0215528_RS16085 or WP_000816232.1

2. S-Adenosyl-L-methionine: Cycloartenol Methyltransferase
   S-Adenosyl-L-methionine + Cycloartenol <=> 24-Methylenecycloartanol + S-Adenosyl-L-homocysteine + proton  (cytosol)
   Genes: ECMP0215528_RS16085 or WP_000816232.1

3. S-Adenosyl-L-methionine:cytochrome-c-L-lysine N6-methyltransferase
   Protein N6,N6-dimethyl-L-lysine + S-Adenosyl-L-methionine <=> Protein N6,N6,N6-trimethyl-L-lysine + S-Adenosyl-L-homocysteine  (cytosol)
   Genes: ECMP0215528_RS12780

4. S-Adenosyl-L-methionine:calmodulin-L-lysine N6-methyltransferase
   S-Adenosyl-L-methionine + Calmodulin L-lysine <=> S-Adenosyl-L-homocysteine + Calmodulin N6-methyl-L-lysine + proton  (cytosol)
   Genes: ECMP0215528_RS12780

5. S-adenosyl-L-methionine:16-methoxy-2,3-dihydro-3-hydroxytabersonine N-methyltransferase
   16-Methoxy-2,3-dihydro-3-hydroxytabersonine + S-Adenosyl-L-methionine <=> S-Adenosyl-L-homocysteine + Deacetoxyvindoline + proton  (cytosol)
   Genes: ECMP0215528_RS00910 or WP_000805445.1

6. S-Adenosyl-L-methionine:5,7,4-trihydroxyflavone 4-O-methyltransferase
   S-Adenosyl-L-methionine + Apigenin <=> Acacetin + S-Adenosyl-L-homocysteine + proton  (cytosol)
   Genes: ECMP0215528_RS09605 or WP_000098911.1

7. hydroxycinnamoyl-CoA:anthocyanidin 3,5-diglucoside 5-O-glucoside-6-O-hydroxycinnamoyltransferase
   Caffeoyl-CoA + Pelargonidin 3,5-di-beta-D-glucoside <=> Coenzyme A + proton + Pelargonidin 3-glucoside 5-caffeoylglucoside  (cytosol)
   Genes: ECMP0215528_RS21035

8. hydroxycinnamoyl-CoA:anthocyanidin 3,5-diglucoside 5-O-glucoside-6-O-hydroxycinnamoyltransferase
   Caffeoyl-CoA + Delphinidin 3,5-diglucoside <=> Coenzyme A + Delphinidin 3-glucoside 5-caffoyl-glucoside + proton  (cytosol)
   Genes: ECMP0215528_RS21035

9. hydroxycinnamoyl-CoA:anthocyanidin 3,5-diglucoside 5-O-glucoside-6-O-hydroxycinnamoyltransferase
   4-coumaroyl-CoA(4-) + Pelargonidin 3,5-di-beta-D-glucoside <=> Pelargonidin 3-O-beta-D-glucoside 5-O-(6-coumaroyl-beta-D-glucoside) + Coenzyme A  (cytosol)
   Genes: ECMP0215528_RS21035

10. hydroxycinnamoyl-CoA:anthocyanidin 3,5-diglucoside 5-O-glucoside-6-O-hydroxycinnamoyltransferase
   4-coumaroyl-CoA(4-) + Delphinidin 3,5-diglucoside <=> Delphinidin 3-O-beta-D-glucoside 5-O-(6-coumaroyl-beta-D-glucoside) + Coenzyme A  (cytosol)
   Genes: ECMP0215528_RS21035

11. hydroxycinnamoyl-CoA:anthocyanidin 3,5-diglucoside 5-O-glucoside-6-O-hydroxycinnamoyltransferase
   Caffeoyl-CoA + Cyanin <=> Cyanidin 3-glucoside 5-caffeoylglucoside + Coenzyme A + proton  (cytosol)
   Genes: ECMP0215528_RS21035

12. hydroxycinnamoyl-CoA:anthocyanidin 3,5-diglucoside 5-O-glucoside-6-O-hydroxycinnamoyltransferase
   4-coumaroyl-CoA(4-) + Cyanin <=> Cyanidin 3-O-beta-D-glucoside 5-O-(6-coumaroyl-beta-D-glucoside) + Coenzyme A  (cytosol)
   Genes: ECMP0215528_RS21035

13. Kievitone-hydrate hydro-lyase
   Kievitone hydrate <=> Water + Kievitone  (cytosol)
   Genes: ECMP0215528_RS07640

14. 4-Methylumbelliferyl-acetate acylhydrolase
   4-Methylumbelliferyl acetate + Water <=> Acetate + proton + Hymecromone  (cytosol)
   Genes: ECMP0215528_RS02635 or WP_000801846.1

15. Malonyl-CoA:anthranilate N-malonyltransferase
   anthranilate + Malonyl-CoA <=> Coenzyme A + N-Malonylanthranilate  (cytosol)
   Genes: WP_001186650.1 or ECMP0215528_RS01100

16. (R)-mandelate:NAD+ 2-oxidoreductase
   Nicotinamide adenine dinucleotide + (R)-Mandelate <=> Benzoylformate + proton + Nicotinamide adenine dinucleotide - reduced  (cytosol)
   Genes: WP_001374335.1 or WP_000799956.1 or ECMP0215528_RS19265

17. quercetin:oxygen 2,3-oxidoreductase (decyclizing)
   O2 + Quercetin <=> 2-Protocatechoylphloroglucinolcarboxylate + carbon monoxide  (cytosol)
   Genes: WP_000639066.1

18. (R)-(+)-Citronellal:NAD+ Oxidoreductase
   Water + Nicotinamide adenine dinucleotide + (R)-(+)-Citronellal <=> Citronellate + 2 proton + Nicotinamide adenine dinucleotide - reduced  (cytosol)
   Genes: WP_000799956.1 or ECMP0215528_RS19265 or WP_001374335.1

19. (S)-(-)-Citronellal:NAD+ Oxidoreductase
   Water + Nicotinamide adenine dinucleotide + (S)-3,7-Dimethyloct-6-enal <=> Citronellate + 2 proton + Nicotinamide adenine dinucleotide - reduced  (cytosol)
   Genes: WP_000799956.1 or ECMP0215528_RS19265 or WP_001374335.1

20. thiomorpholine-3-carboxylate:NADP+ 5,6-oxidoreductase
   Nicotinamide adenine dinucleotide phosphate + Thiomorpholine 3-carboxylate <=> 3,4-Dehydrothiomorpholine-3-carboxylate + proton + Nicotinamide adenine dinucleotide phosphate - reduced  (cytosol)
   Genes: ECMP0215528_RS05425 or WP_001028095.1

21. thiomorpholine-3-carboxylate:NAD+ 5,6-oxidoreductase
   Nicotinamide adenine dinucleotide + Thiomorpholine 3-carboxylate <=> 3,4-Dehydrothiomorpholine-3-carboxylate + proton + Nicotinamide adenine dinucleotide - reduced  (cytosol)
   Genes: ECMP0215528_RS05425 or WP_001028095.1

22. violaxanthin-neoxanthin isomerase (epoxide-opening)
   Violaxanthin <=> Neoxanthin  (cytosol)
   Genes: ECMP0215528_RS04165 or ECMP0215528_RS00190

23. violaxanthin-neoxanthin isomerase (epoxide-opening)
   9-cis-Neoxanthin <=> 9-cis-Violaxanthin  (cytosol)
   Genes: ECMP0215528_RS00190 or ECMP0215528_RS04165

Genes: ECMP0215528_RS16085, WP_000816232.1, ECMP0215528_RS12780, ECMP0215528_RS21035, ECMP0215528_RS07640, ECMP0215528_RS02635, WP_000801846.1, WP_001186650.1, ECMP0215528_RS01100, ECMP0215528_RS00910, WP_000805445.1, WP_001374335.1, WP_000799956.1, ECMP0215528_RS19265, WP_000639066.1, ECMP0215528_RS09605, WP_000098911.1, ECMP0215528_RS05425, WP_001028095.1, ECMP0215528_RS04165, ECMP0215528_RS00190